Pathway: Styrene degradation - Plantactinospora sp. KBS50
KEGG pathway plk00643
Organism: Plantactinospora sp. KBS50 (Prokaryotes > Bacteria > Actinomycetota > Plantactinospora)
Derived from the reference map by orthology, which does not show that the pathway is active here.
Class: Metabolism > Xenobiotics biodegradation and metabolism

## Reactions
4-Fumarylacetoacetate => Fumarate + Acetoacetate. Acetoacetate + Fumarate <=> 4-Fumarylacetoacetate + H2O (R01364, EC 3.7.1.2). Catalysed by fumarylacetoacetase: fahA (CIK06_26805).
Acrylic acid => Propenoyl-CoA. Acetyl-CoA + Acrylic acid <=> Acetate + Propenoyl-CoA (R05509, EC 2.8.3.12). Catalysed by glutaconate CoA-transferase, subunit A: CIK06_13330, CIK06_16850, CIK06_16860; glutaconate CoA-transferase, subunit B: CIK06_13335, CIK06_16855, CIK06_16865.
Acrylamide => Acrylic acid. Acrylic acid + Ammonia <=> Acrylamide + H2O (R05551, EC 3.5.1.4). Catalysed by amidase: CIK06_05050, CIK06_13250.
Phenylacetaldehyde => Phenylacetic acid. Phenylacetaldehyde + NAD+ + H2O <=> Phenylacetic acid + NADH + H+ (R02536, EC 1.2.1.39). Catalysed by phenylacetaldehyde dehydrogenase: CIK06_17830.
2-Phenylacetamide => Phenylacetic acid. 2-Phenylacetamide + H2O <=> Phenylacetic acid + Ammonia (R02540, EC 3.5.1.4). Catalysed by amidase: CIK06_05050, CIK06_13250.
